AGORA2 Bacillus cereus HuB1 1, a genome-scale metabolic model of Bacillus cereus HuB1 1: subsystems with one or two reactions

- 2-Oxocarboxylate + D-arginine <=> 5-Guanidino-2-oxopentanoate + D-Amino acid + H+ in the cytosol. D-Arginine:2-oxoglutarate aminotransferase, encoded by WP_000312915.1 or WP_000648384.1.
- 2-Oxocarboxylate + D-ornithinium(1+) <=> 5-amino-2-oxopentanoic acid + D-Amino acid + H+ in the cytosol. D-Ornithine:2-oxoglutarate aminotransferase, encoded by WP_000312915.1 or WP_000648384.1.
Subsystem: D-Arginine and D-ornithine metabolism

- (Hydroxymethylphenyl)succinyl-CoA + NAD+ <=> Benzoylsuccinyl-CoA + H+ + NADH in the cytosol. (3S)-3-Hydroxyacyl-CoA:NAD+ oxidoreductase, encoded by IGE_RS03715 or WP_000486360.1.
- 4-Methylmuconolactone <=> 3-Methylmuconolactone in the cytosol. 4-Carboxymethyl-4-methylbut-2-en-1,4-olide methylmutase, encoded by WP_000839370.1.
Subsystem: Toluene degradation

- 3-hydroxypropanoyl-CoA(4-) <=> H2O + acryloyl-CoA(4-) in the cytosol. 3-Hydroxypropionyl-CoA hydro-lyase, encoded by WP_000914180.1 or WP_000111564.1 or WP_000406891.1 or IGE_RS06090 or WP_000911291.1 or WP_000776354.1.
- 3-hydroxypropanoyl-CoA(4-) + ADP + phosphate <=> 3-hydroxypropionate + ATP + CoA in the cytosol. 3-Hydroxypropionyl-CoA Synthatase, encoded by IGE_RS16885 or WP_000139780.1.
Subsystem: Carbon fixation pathways in prokaryotes

- 2-Aminobut-2-enoate + H2O <=> 2-Oxobutanoate + Ammonium in the cytosol. 2-Aminobut-2-enoate aminohydrolase (spontaneous), encoded by WP_001046575.1.
Subsystem: Glycine, serine and threonine metabolism

- Acetyl-CoA + Pseudotropine <=> Acetylpseudotropine + CoA in the cytosol. acetyl-CoA:pseudotropine O-acetyltransferase, encoded by IGE_RS07805 or WP_000764675.1.
- Acyl coenzyme A + Pseudotropine <=> CoA + H+ + O-Acylpseudotropine in the cytosol. acyl-CoA:pseudotropine O-acyltransferase, encoded by WP_000764675.1 or IGE_RS07805.
Subsystem: Tropane, piperidine and pyridine alkaloid biosynthesis

- (2-Aminoethyl)phosphonate + Pyruvate => L-alanine + Phosphonoacetaldehyde in the cytosol. 2 aminoethylphosphonate pyruvate transaminase (EC 2.6.1.37), encoded by IGE_RS21320.
Subsystem: Phosphonate and phosphinate metabolism

- 17-O-Acetylnorajmaline + NADP+ <=> 1,2-Dihydrovomilenine + 2 H+ + NADPH in the cytosol. 17-O-acetylnorajmaline:NADP+ oxidoreductase, encoded by WP_000282601.1 or WP_000283352.1.
Subsystem: Indole alkaloid biosynthesis

- Biuret + H2O <=> Allophanate + Ammonium in the cytosol. biuret amidohydrolase, encoded by WP_000957040.1 or IGE_RS09295 or WP_000279455.1 or IGE_RS08760.
- Biuret + H2O + H+ <=> CO2 + Ammonium + Urea in the cytosol. Biuret amidohydrolase, encoded by IGE_RS09295 or WP_000957040.1 or WP_000279455.1 or IGE_RS08760.
Subsystem: Atrazine degradation

- (3S)-Citryl-CoA <=> Acetyl-CoA + H+ + Oxaloacetate in the cytosol. (3S)-citryl-CoA oxaloacetate-lyase (acetyl-CoA-forming), encoded by IGE_RS01005.
Subsystem: C5-branched dibasic acid metabolism

- 4 H+ [cytosol] + 0.5 O2 [cytosol] + Ubiquinol-8 [cytosol] => H2O [cytosol] + 4 H+ [extracellular space] + Ubiquinone-8 [cytosol]. Cytochrome Cbb3 oxidase (Ubiquinol) (EC 1.10.3.10), encoded by 1053207.3.1784_5.peg or 1053207.3.1785_6.peg or 1053207.3.1786_7.peg or 1053207.3.1787_8.peg.
- H2O + Diphosphate => H+ + 2 phosphate in the cytosol. Inorganic Diphosphatase (EC 3.6.1.1), encoded by IGE_RS14160 or WP_000416871.1.
Subsystem: Oxidative phosphorylation

- 2,3-Dimethylmalate <=> Propionate + Pyruvate in the cytosol. 2,3-Dimethylmalate pyruvate-lyase, encoded by WP_000963882.1.
Subsystem: Nicotine degradation

- L-Glutamyl-tRNA(Glu) + H+ + NADPH => L-Glutamate 1-semialdehyde + NADP+ + tRNA (Glu) in the cytosol. glutamyl-tRNA reductase (EC 1.2.1.70), encoded by WP_000547865.1 or IGE_RS06320.
- ATP + L-glutamate + tRNA (Glu) => AMP + L-Glutamyl-tRNA(Glu) + Diphosphate in the cytosol. Glutamyl-tRNA synthetase (EC 6.1.1.17), encoded by IGE_RS00910.
Subsystem: tRNA Charging

- gibberellin A1(1-) + H2O => GA2 + D-Galactose in the cytosol. Beta-Galactosidase (EC 3.2.1.23), encoded by IGE_RS01240 or IGE_RS28275.
Subsystem: Glycosphingolipid metabolism

- 5(S)-HPETE(1-) + 2 Reduced glutathione => 5(S)-HETE + Oxidized glutathione + H2O in the cytosol. Glutathione Peroxidase (EC 1.11.1.9), encoded by WP_000219434.1.
Subsystem: Arachidonic acid metabolism

- Protein C-Terminal S-Farnesyl-L-Cysteine + S-Adenosyl-L-methionine => Protein C-Terminal S-Farnesyl-L-Cysteine Methyl Ester + S-Adenosyl-L-homocysteine + H+ in the cytosol. S-Adenosyl-L-Methionine:Protein-C-Terminal-S-Farnesyl-L-Cysteine O-Methyltransferase (EC 2.1.1.100), encoded by WP_000389102.1.
Subsystem: Ubiquinone synthesis

- H2O + Isochorismate => 2,3-Dihydro-2,3-dihydroxybenzoate + Pyruvate in the cytosol. isochorismatase (EC 3.3.2.1), encoded by WP_001001092.1 or WP_000709530.1 or IGE_RS13525 or WP_000798736.1 or WP_000844908.1 or WP_000184438.1 or IGE_RS26010 or IGE_RS13520 or IGE_RS07350 or WP_001007247.1 or WP_000806317.1 or WP_000816770.1 or IGE_RS20025 or IGE_RS03345.
- Isochorismate => Pyruvate + Salicylic acid, o-Hydroxybenzoic acid in the cytosol. Isochorismate pyruvate-lyase (salicylate-forming) (EC 4.1.99.-), encoded by WP_001039638.1 or IGE_RS15905.
Subsystem: Biosynthesis of siderophore group nonribosomal peptides

- L-cysteate(1-) + H+ => CO2 + Taurine in the cytosol. 3-Sulfoalanine Carboxy-Lyase (EC 4.1.1.15, 4.1.1.29), encoded by WP_001073004.1 or IGE_RS08825 or WP_000084899.1.
- L-arginine + Taurine <=> Ornithine + Taurocyamine in the cytosol. L-arginine:taurine amidinotransferase, encoded by IGE_RS11765 or IGE_RS24425.
Subsystem: Taurine and hypotaurine metabolism

- Protein serine <=> [Protein]-D-serine in the cytosol. [Protein]-L-serine epimerase, encoded by WP_000774009.1 or IGE_RS06230.
- ATP + Protein histidine => ADP + H+ + Protein N-pros-phosphohistidine in the cytosol. ATP:protein-L-histidine N(pi)-phosphotransferase, encoded by IGE_RS05535 or WP_000034575.1.
Subsystem: Histone phosphorylation

- cis-2-Methyl-5-isopropylhexa-2,5-dienal + H2O + NAD+ <=> cis-2-Methyl-5-isopropylhexa-2,5-dienoic acid + 2 H+ + NADH in the cytosol. cis-2-Methyl-5-isopropylhexa-2,5-dienal dehydrogenase, encoded by IGE_RS09630 or IGE_RS16555 or WP_000591711.1 or WP_000414846.1.
- H2O + NAD+ + trans-2-Methyl-5-isopropylhexa-2,5-dienal <=> 2 H+ + NADH + trans-2-Methyl-5-isopropylhexa-2,5-dienoic acid in the cytosol. trans-2-Methyl-5-isopropylhexa-2,5-dienal dehydrogenase, encoded by IGE_RS09630 or WP_000591711.1 or WP_000414846.1 or IGE_RS16555.
Subsystem: Limonene and pinene degradation

- H2O + N-Methyl-2-oxoglutaramate <=> 2-Oxoglutarate + methylammonium in the cytosol. N-Methyl-2-oxoglutaramate methylamidohydrolase, encoded by WP_000875328.1 or WP_000759472.1 or WP_000379185.1 or WP_000405413.1.
Subsystem: Primary amine metabolism

- 2-Methylnaphthalene + Fumarate => Naphthyl-2-methyl-succinic acid in the cytosol. Spore photoproduct lyase (EC 4.1.99.-), encoded by IGE_RS15905 or WP_001039638.1.
- Naphthyl-2-methyl-succinic acid + Succinyl-CoA <=> Naphthyl-2-methyl-succinyl-CoA + Succinate in the cytosol. Acetyl-CoA:acetoacetyl-CoA transferase, alpha subunit (EC 2.8.3.8) (EC 2.8.3.-), encoded by IGE_RS17115 and IGE_RS17110.
Subsystem: Naphthalene degradation

- (Z)-Phenylacetaldehyde oxime <=> Benzyl cyanide + H2O in the cytosol. (Z)-phenylacetaldehyde-oxime hydro-lyase, encoded by WP_000390593.1 or IGE_RS18035 or IGE_RS00165 or WP_002093966.1.
Subsystem: Cyanoamino acid metabolism

- H2O + Phosphonoacetaldehyde => Acetaldehyde + phosphate in the cytosol. phosphonoacetaldehyde hydrolase (EC 3.11.1.1), encoded by WP_000687381.1 or IGE_RS21325.
Subsystem: Aminophosphonate metabolism

- ATP + Lipoate <=> lipoyl-AMP(1-) + Diphosphate in the cytosol. RE1944 (EC 2.3.1.65), encoded by IGE_RS22355.
Subsystem: Lipoate metabolism

- H2O + Sedoheptulose 1,7-bisphosphate => phosphate + Sedoheptulose 7-phosphate in the cytosol. Sedoheptulose 1,7-bisphosphate 1-phosphohydrolase, encoded by WP_001261883.1.
Subsystem: Carbon fixation in photosynthetic organisms